One subsystem of model_Lplantarum_sampler (BioSystemsUM/merlinv4_paper), a genome-scale metabolic model of Lactiplantibacillus plantarum WCFS1: 12 reactions and 19 genes.

1. 5-Methyltetrahydrofolate + NAD+ <=> 5,10-Methylenetetrahydrofolate + NADH + H+, EC 1.5.1.20
   NAD+ + 5-Methyltetrahydrofolate <-> H+ + NADH + 5,10-Methylenetetrahydrofolate  (inside)
   Genes: lp_1374

2. 5,10-Methylenetetrahydrofolate + NADP+ <=> 5,10-Methenyltetrahydrofolate + NADPH, EC 1.5.1.5
   NADP+ + 5,10-Methylenetetrahydrofolate <-> 5,10-Methenyltetrahydrofolate + NADPH  (inside)
   Genes: lp_1599

3. 5,10-Methenyltetrahydrofolate + H2O <=> 10-Formyltetrahydrofolate + H+, EC 3.5.4.9
   H2O + 5,10-Methenyltetrahydrofolate <-> H+ + 10-Formyltetrahydrofolate  (inside)
   Genes: lp_1599

4. Tetrahydrofolate + Formate + ATP <=> ADP + Orthophosphate + 10-Formyltetrahydrofolate, EC 6.3.4.3
   ATP + Formate + Tetrahydrofolate <-> ADP + Orthophosphate + 10-Formyltetrahydrofolate  (inside)
   Genes: lp_1779

5. (S)-Malate + NAD+ <=> Oxaloacetate + NADH + H+, EC 1.1.1.37, 1.1.1.299
   NAD+ + (S)-Malate <-> H+ + NADH + Oxaloacetate  (inside)
   Genes: lp_3150 or lp_1082

6. ATP + Pyruvate + HCO3- <=> ADP + Orthophosphate + Oxaloacetate, EC 6.4.1.1
   ATP + Pyruvate + HCO3- <-> ADP + Orthophosphate + Oxaloacetate  (inside)
   Genes: lp_2136

7. (3S)-Citryl-CoA <=> Acetyl-CoA + Oxaloacetate, EC 4.1.3.34
   (3S)-Citryl-CoA <-> Oxaloacetate + Acetyl-CoA  (inside)
   Genes: lp_1108

8. ATP + Acetyl-CoA + HCO3- <=> ADP + Orthophosphate + Malonyl-CoA, EC 6.4.1.2
   ATP + HCO3- + Acetyl-CoA <-> ADP + Malonyl-CoA + Orthophosphate  (inside)
   Genes: lp_1678 or lp_0589 or lp_0590

9. Acetyl-CoA + Orthophosphate <=> CoA + Acetyl phosphate, EC 2.3.1.8
   Orthophosphate + Acetyl-CoA <-> Acetyl phosphate + CoA  (inside)
   Genes: lp_0807

10. ATP + Acetate <=> ADP + Acetyl phosphate, EC 2.7.2.1, 2.7.2.15
   Acetate + ATP <-> ADP + Acetyl phosphate  (inside)
   Genes: lp_0310 or lp_2242 or lp_0210

11. Succinate + NAD+ <=> Fumarate + NADH + H+, EC 1.3.1.6
   Succinate + NAD+ <-> H+ + Fumarate + NADH  (inside)
   Genes: lp_0146

12. (S)-Malate <=> Fumarate + H2O, EC 4.2.1.2
   (S)-Malate <-> H2O + Fumarate  (inside)
   Genes: lp_1112 or lp_2830 or (lp_1090 and lp_1089)

Genes: lp_1678, lp_0589, lp_0590, lp_1599, lp_1374, lp_3150, lp_1082, lp_0310, lp_2242, lp_0210, lp_2136, lp_0807, lp_0146, lp_1112, lp_2830, lp_1090, lp_1089, lp_1779, lp_1108

Subsystem: Carbon fixation pathways in prokaryotes